# De Novo Triacylglycerol Biosynthesis TG(20:0/20:5(5Z,8Z,11Z,14Z,17Z)/18:2(9Z,12Z)) (SMP0153004, PW154673)

Organism: Bos taurus
Category: Metabolite Pathway / Metabolic
Propagated by homology from SMP0019420

## Description
A triglyceride (TG, triacylglycerol, TAG, or triacylglyceride) is an ester derived from glycerol and three fatty acids. Triglycerides are the main constituents of body fat in humans and other animals, as well as vegetable fat. They are also present in the blood to enable the bidirectional transference of adipose fat and blood glucose from the liver, and are a major component of human skin oils. (Wikipedia) De novo biosynthesis of triglycerides is also known as the phosphatidic acid pathway, and it is mainly associated with the liver and adipose tissue. All membrane-localized enzymes are coloured dark green in the image. First, dihydroxyacetone phosphate (or glycerone phosphate) from glycolysis is used by the cytosolic enzyme glycerol-3-phosphate dehydrogenase [NAD(+)] to synthesize sn-glycerol 3-phosphate. Second, the mitochondrial outer membrane enzyme glycerol-3-phosphate acyltransferase esterifies an acyl-group to the sn-1 position of sn-glycerol 3-phosphate to form 1-acyl-sn-glycerol 3-phosphate (lysophosphatidic acid or LPA). The next three steps are localized to the endoplasmic reticulum membrane. The enzyme 1-acyl-sn-glycerol-3-phosphate acyltransferase converts LPA into phosphatidic acid (1,2-diacyl-sn-glycerol 3-phosphate) by esterifying an acyl-group to the sn-2 position of the glycerol backbone. Next, magnesium-dependent phosphatidate phosphatase catalyzes the conversion of phosphatidic acid into diacylglycerol. Last, the enzyme diacylglycerol O-acyltransferase synthesizes triacylglycerol from diacylglycerol and a fatty acyl-CoA.

## Reactions among these elements
1. Dihydroxyacetone phosphate + NADH => Glycerol 3-phosphate + NAD; catalyst: Glycerol-3-phosphate dehydrogenase [NAD(+)], cytoplasmic (GPD1)
2. Eicosanoyl-CoA + Glycerol 3-phosphate => Coenzyme A + LysoPA(20:0/0:0); catalyst: Glycerol-3-phosphate acyltransferase (GNPAT)
3. LysoPA(20:0/0:0) + Eicosapentaenoyl-CoA => Coenzyme A + PA(20:0/20:5(5Z,8Z,11Z,14Z,17Z)); catalyst: 1-Acyl-sn-glycerol-3-phosphate acyltransferase (AGPAT1)
4. PA(20:0/20:5(5Z,8Z,11Z,14Z,17Z)) + Water => DG(20:0/20:5(5Z,8Z,11Z,14Z,17Z)/0:0) + Phosphate; catalyst: Phosphatidate phosphatase
5. DG(20:0/20:5(5Z,8Z,11Z,14Z,17Z)/0:0) + Linoleoyl-CoA => TG(20:0/20:5(5Z,8Z,11Z,14Z,17Z)/18:2(9Z,12Z)) + Coenzyme A; catalyst: Diacylglycerol O-acyltransferase

## Proteins
Glycerol-3-phosphate dehydrogenase [NAD(+)], cytoplasmic (GPD1, Q5EA88)

## Metabolites
Coenzyme A; DG(20:0/20:5(5Z,8Z,11Z,14Z,17Z)/0:0); Dihydroxyacetone phosphate; Eicosanoyl-CoA; Eicosapentaenoyl-CoA; Glycerol 3-phosphate; Hydrogen Ion; Linoleoyl-CoA; LysoPA(20:0/0:0); NAD; NADH; PA(20:0/20:5(5Z,8Z,11Z,14Z,17Z)); Phosphate; TG(20:0/20:5(5Z,8Z,11Z,14Z,17Z)/18:2(9Z,12Z)); Water

## References
PMID 16305752, PMID 16276094, PMID 11860120, PMID 19393038, PMID 11827942, PMID 12077321